Organism: Saccharomyces cerevisiae S288C
Source: YMDB

## Reactions of these enzymes among the pathway's metabolites
1. PA(16:1(11Z)/18:0) + Hydrogen Ion + Cytidine triphosphate => Pyrophosphate + CDP-DG(16:1(11Z)/18:0); enzyme: Phosphatidate cytidylyltransferase (CDS1), Phosphatidate cytidylyltransferase, mitochondrial (TAM41)
2. CDP-DG(16:1(11Z)/18:0) + Glycerol 3-phosphate => PGP(16:1(11Z)/18:0) + Hydrogen Ion + Cytidine monophosphate; enzyme: CDP-diacylglycerol--glycerol-3-phosphate 3-phosphatidyltransferase (PGS1)
3. PGP(16:1(11Z)/18:0) + Water => Phosphate + PG(16:1(11Z)/18:0); enzyme: Phosphatidylglycerophosphatase GEP4, mitochondrial (GEP4)
4. PG(16:1(11Z)/18:0) + CDP-DG(18:1(11Z)/20:1(13Z)) => Cytidine monophosphate + Hydrogen Ion + CL(16:1(11Z)/18:0/18:1(11Z)/20:1(13Z)); enzyme: Cardiolipin synthase (CRD1)
5. CL(16:1(11Z)/18:0/18:1(11Z)/20:1(13Z)) => 1-MLCL(0:0/16:0/16:0/16:0); enzyme: Cld1p (N1P9W4)
6. 2-MLCL(16:0/16:0/16:0/0:0) => CL(16:1(11Z)/18:0/18:1(11Z)/20:1(13Z)); enzyme: Taz1p (N1NWI7)

## Proteins
Probable 1-acyl-sn-glycerol-3-phosphate acyltransferase (SLC1, YDL052C, P33333); Glycerol-3-phosphate O-acyltransferase 1 (GPT1, YBL011W, P32784); Glycerol-3-phosphate O-acyltransferase 2 (GPT2, YKR067W, P36148); Lysophospholipid acyltransferase (ALE1, YOR175C, Q08548); CDP-diacylglycerol--glycerol-3-phosphate 3-phosphatidyltransferase (PGS1, YCL004W, P25578); Phosphatidate cytidylyltransferase (CDS1, YBR029C, P38221); Cardiolipin synthase (CRD1, YDL142C, Q07560); Lipase 5 (TGL5, YOR081C, Q12043); Lipase 4 (TGL4, YKR089C, P36165); Phosphatidylglycerophosphatase GEP4, mitochondrial (GEP4, YHR100C, P38812); Taz1p (N1NWI7); Cld1p (N1P9W4); Mitochondrial distribution and morphology protein 35 (MDM35, YKL053C-A, O60200); Mitochondrial distribution and morphology protein 10 (MDM10, YAL010C, P18409); Maintenance of mitochondrial morphology protein 1 (MMM1, YLL006W, P41800); Mitochondrial distribution and morphology protein 34 (MDM34, YGL219C, P53083); Phosphatidate cytidylyltransferase, mitochondrial (TAM41, YGR046W, P53230); Protein UPS1, mitochondrial (UPS1, YLR193C, Q05776); Lysophosphatidic acid:oleoyl-CoA acyltransferase 1 (LOA1, YPR139C, Q06508); Mitochondrial distribution and morphology protein 12 (MDM12, YOL009C, Q92328)

## Metabolites
Coenzyme A; Glycerol 3-phosphate; Pyrophosphate; LPA(16:0/0:0); Cytidine triphosphate; Palmityl-CoA; Dihydroxyacetone phosphate; Cytidine monophosphate; NADPH; NADP; hexadec-2-enoyl-CoA; palmitoyl-CoA; hydron; water; phosphate; PA(16:0/16:1(9Z)); CL(16:1(11Z)/18:0/18:1(11Z)/20:1(13Z)); 1-MLCL(0:0/16:0/16:0/16:0); 2-MLCL(16:0/16:0/16:0/0:0); CDP-DG(16:1(11Z)/18:0); CDP-DG(18:1(11Z)/20:1(13Z)); PA(16:1(11Z)/18:0); PGP(16:1(11Z)/18:0); PG(16:1(11Z)/18:0); Glycerone phosphate

Pathway: Cardiolipin Biosynthesis CL(16:1(11Z)/18:0/18:1(11Z)/20:1(13Z)) (PW012742)